One subsystem of 2025-01-08_Scott_draft-model-from-KBase_PHB_Michelle (C-CoMP-STC/GEM-mit1002), a genome-scale metabolic model of an organism or community that the file does not name: 21 reactions and 16 genes.
The model file names no subsystems; reactions are grouped by the subsystem or pathway that their identifiers have in BiGG, VMH, KEGG or MetaCyc, so a group may be only a fragment of its pathway.

1. N-Acetyl-L-aspartate amidohydrolase, EC 3.5.1.15
   H2O + N-Acetyl-L-aspartate <=> Acetate + L-Aspartate  (cytosol)
   Genes: 2912_gene
   KEGG R00488; MetaNetX MNXR106555

2. L-Aspartic acid:oxygen oxidoreductase (deaminating), EC 1.4.3.16, 1.4.3.2
   H2O + O2 + L-Aspartate => NH3 + H2O2 + Oxaloacetate  (cytosol)
   Genes: 2630_gene
   Rhea 19028; KEGG R00357; MetaNetX MNXR96088

3. L-Aspartate:2-oxoglutarate aminotransferase, EC 2.6.1.1
   2-Oxoglutarate + L-Aspartate <=> L-Glutamate + Oxaloacetate  (cytosol)
   Genes: 2183_gene
   Rhea 21827; KEGG R00355; MetaNetX MNXR96079

4. L-Alanine:2-oxoglutarate aminotransferase, EC 2.6.1.2
   2-Oxoglutarate + L-Alanine <=> Pyruvate + L-Glutamate  (cytosol)
   Genes: 2222_gene
   Rhea 19456; KEGG R00258; MetaNetX MNXR95698

5. L-Alanine:glyoxylate aminotransferase, EC 2.6.1.44
   L-Alanine + Glyoxalate <=> Pyruvate + Glycine  (cytosol)
   Genes: 1940_gene
   Rhea 24249, 24251; KEGG R00369; MetaNetX MNXR95618

6. L-Alanine:NAD+ oxidoreductase (deaminating), EC 1.4.1.1
   H2O + NAD + L-Alanine <=> NADH + NH3 + Pyruvate + H+  (cytosol)
   Genes: 2098_gene
   Rhea 18408; KEGG R00396; MetaNetX MNXR95687

7. 4-aminobutyrate transaminase (pyruvate dependent), EC 2.6.1.-, 2.6.1.19, 2.6.1.96
   Pyruvate + GABA => L-Alanine + 4-Oxobutanoate  (cytosol)

8. Succinate-semialdehyde:NADP+ oxidoreductase, EC 1.2.1.16, 1.2.1.79
   H2O + NADP + 4-Oxobutanoate => NADPH + Succinate + 2 H+  (cytosol)

9. L-Glutamate:NAD+ oxidoreductase (deaminating), EC 1.4.1.4, 1.4.1.3, 1.4.1.2
   H2O + NAD + L-Glutamate <=> NADH + NH3 + 2-Oxoglutarate + H+  (cytosol)
   Genes: 1953_gene
   Rhea 15136; KEGG R00243; MetaNetX MNXR100085

10. L-Glutamate:NADP+ oxidoreductase (deaminating), EC 1.4.1.4, 1.4.1.3
   H2O + NADP + L-Glutamate <=> NADPH + NH3 + 2-Oxoglutarate + H+  (cytosol)
   Genes: 281_gene or 3034_gene or (3033_gene and 868_gene)
   Rhea 11615; KEGG R00248; MetaNetX MNXR100086

11. L-Glutamate:NADP+ oxidoreductase (transaminating), EC 1.4.1.13
   NADP + 2 L-Glutamate <=> NADPH + 2-Oxoglutarate + L-Glutamine + H+  (cytosol)
   Genes: 3033_gene and 868_gene and 3034_gene
   Rhea 15503, 11613; KEGG R00114; MetaNetX MNXR100291

12. 4-Aminobutanoate:2-oxoglutarate aminotransferase, EC 2.6.1.19
   2-Oxoglutarate + GABA => L-Glutamate + 4-Oxobutanoate  (cytosol)

13. L-Glutamate:ammonia ligase (ADP-forming), EC 6.3.1.2
   ATP + NH3 + L-Glutamate => ADP + Phosphate + L-Glutamine + H+  (cytosol)
   Genes: 3079_gene
   Rhea 16172; KEGG R00253; MetaNetX MNXR100024

14. L-aspartate:L-glutamine amido-ligase (AMP-forming), EC 6.3.5.4
   H2O + ATP + L-Aspartate + L-Glutamine => PPi + AMP + L-Glutamate + 2 H+ + L-Asparagine  (cytosol)
   Genes: 2756_gene
   Rhea 12229, 12231; KEGG R00578; MetaNetX MNXR96059

15. (S)-1-pyrroline-5-carboxylate:NADP+ oxidoreductase, EC 1.5.1.12
   2 H2O + NADP + 1-Pyrroline-5-carboxylate <=> NADPH + L-Glutamate + H+  (cytosol)
   Genes: 617_gene
   Rhea 24885; KEGG R00708; MetaNetX MNXR138986, MNXR106651

16. L-glutamate 1-carboxy-lyase (4-aminobutanoate-forming), EC 4.1.1.15
   L-Glutamate + H+ => CO2 + GABA  (cytosol)

17. L-Asparagine amidohydrolase, EC 3.5.1.1, 3.5.1.38
   H2O + L-Asparagine => NH3 + L-Aspartate  (cytosol)

18. L-Aspartate ammonia-lyase, EC 3.5.1.38, 4.3.1.1
   L-Aspartate => NH3 + Fumarate  (cytosol)

19. aspartate racemase, EC 5.1.1.13
   L-Aspartate => D-Aspartate  (cytosol)

20. L-Glutamine amidohydrolase, EC 3.5.1.38, 6.3.5.4, 3.5.1.2, 6.3.5.5
   H2O + L-Glutamine => NH3 + L-Glutamate  (cytosol)
   Genes: 1413_gene and 1414_gene
   Rhea 15892, 15890; KEGG R00256; MetaNetX MNXR100030

21. (S)-1-pyrroline-5-carboxylate:NAD+ oxidoreductase, EC 1.5.1.12
   2 H2O + NAD + 1-Pyrroline-5-carboxylate => NADH + L-Glutamate + H+  (cytosol)

Subsystem: Alanine, aspartate and glutamate metabolism